Lactococcus lactis genome-scale model (opencobra/cobratoolbox): Cysteine metabolism
Organism: Lactococcus lactis
7 reactions.

- acetyl-CoA + L-serine ⇌ CoA + O-acetyl-L-serine in the cytoplasm. cysE, no gene assigned.
- H2S + O-acetyl-L-serine → acetate + L-cysteine in the cytoplasm. cysK, no gene assigned.
- H2S + O-acetyl-L-serine → acetate + L-cysteine in the cytoplasm. cysM, no gene assigned.
- methanethiol + O-acetyl-L-homoserine → acetate + L-methionine in the cytoplasm. cysD, no gene assigned.
- H2S + O-acetyl-L-homoserine → acetate + L-homocysteine in the cytoplasm. cysD, no gene assigned.
- L-homocysteine + L-serine → cystathionine + H2O in the cytoplasm. unk, no gene assigned.
- cystathionine + H2O → 2-oxobutanoate + L-cysteine + NH3 in the cytoplasm. unk, no gene assigned.